Fatty acid degradation - Methylomonas sp. DH-1
KEGG pathway mdh00071
Organism: Methylomonas sp. DH-1 (Prokaryotes > Bacteria > other Gammaproteobacteria > Methylomonas)
Projected from a reference pathway through KEGG orthologs, so not all of it need apply to this organism.
Only part of this genome's gene assignments is listed here.
Class: Metabolism > Lipid metabolism

[Reactions]
  Hexadecanoic acid <=> Palmitoyl-CoA. ATP + Hexadecanoic acid + CoA <=> AMP + Palmitoyl-CoA + Diphosphate (R01280, EC 6.2.1.3). Catalysed by long-chain-fatty-acid---CoA ligase: AYM39_07320.
  Primary alcohol <=> Aldehyde. Primary alcohol + NAD+ <=> Aldehyde + NADH + H+ (R00623, EC 1.1.1.1). Catalysed by alcohol dehydrogenase, propanol-preferring: AYM39_01005.

[Modules complete in this genome]
  beta-Oxidation, acyl-CoA synthesis (M00086)
